AGORA2 Porphyromonas gingivalis ATCC 33277: Arginine and proline metabolism
Organism: Porphyromonas gingivalis ATCC 33277
19 reactions and 15 genes.
Reactions are grouped by the subsystem they have in other AGORA2 strains.

reaction | equation | compartment | EC | gene rule | PMID
1-Pyrroline-4-hydroxy-2-carboxylate aminohydrolase (decyclizing) | 1-Pyrroline-4-hydroxy-2-carboxylate + H2O + H+ <-> 2,5-Dioxopentanoate + Ammonium | cytoplasm | 3.5.4.22 | CF001_RS11380 | -
5-Aminopentanoate:lipoate oxidoreductase (cyclizing) | 5-Aminopentanoate + Lipoate <-> dihydrolipoate + H+ + D-proline | cytoplasm | 1.4.1.12, 1.21.4.1 | PGN_RS03960 [WP_012457809.1] | -
5-deoxyadenosine nuclosidase | 5-Deoxyadenosine + H2O -> 5-deoxyribose + Adenine | cytoplasm | - | - | -
Adenosylmethionine Decarboxylase | S-Adenosyl-L-methionine + H+ -> S-Adenosylmethioninamine + CO2 | cytoplasm | 4.1.1.50 | - | -
L-Arginine:glycine amidinotransferase | 4-Aminobutanoate + L-arginine <-> 4-Guanidinobutanoate + Ornithine | cytoplasm | - | CF001_RS11720 or fsa [WP_004583877.1] | -
ornithine transaminase | 2-Oxoglutarate + Ornithine -> L-Glutamate 5-semialdehyde + L-glutamate | cytoplasm | 2.6.1.13 | CF001_RS17355 | -
Arginine deiminase | L-arginine + H2O -> L-citrulline + Ammonium | cytoplasm | 3.5.3.6 | - | -
arginine decarboxylase | L-arginine + H+ -> agmatinium(2+) + CO2 | cytoplasm | 4.1.1.19 | PGN_RS04975 [WP_004584135.1] | -
Agmantine deiminase | agmatinium(2+) + H2O -> N-Carbamoylputrescine + Ammonium | cytoplasm | 3.5.3.12 | CF001_RS11330 | -
N-Carbamoylputrescine amidase | H2O + 2 H+ + N-Carbamoylputrescine -> CO2 + Ammonium + Putrescine | cytoplasm | 3.5.1.53 | - | -
Carbamate kinase | ATP + CO2 + Ammonium <-> ADP + Carbamoyl phosphate + 2 H+ | cytoplasm | 2.7.2.2 | - | -
N-acetylornithine carbamoyltransferase | N(2)-acetyl-L-ornithine + Carbamoyl phosphate -> N-Acetyl-L-citrulline + phosphate | cytoplasm | 2.1.3.9 | CF001_RS18800 or PGN_RS08030 [WP_012458460.1] | -
Creatinine iminohydrolase | creatinine + H2O + H+ <-> N-Methylhydantoin + Ammonium | cytoplasm | - | CF001_RS13275 | -
L-Erythro-4-Hydroxyglutamate:2-Oxoglutarate Aminotransferase | 2-Oxoglutarate + erythro-4-hydroxy-L-glutamate(1-) -> 4-hydroxy-2-oxoglutarate(2-) + L-glutamate | cytoplasm | 2.6.1.1 | CF001_RS15760 | -
gamma-glutamyl-gamma aminobutyric acid dehydrogenase | gamma-glutamyl-gamma-butyraldehyde + H2O + NADP+ <-> gamma-glutamyl-gamma aminobutyric acid + 2 H+ + NADPH | cytoplasm | 1.2.1.- | CF001_RS13145 or PGN_RS02945 [WP_012457650.1] | -
Gamma-glutamyl-gamma aminobutyric acid dehydrogenase, NAD | gamma-glutamyl-gamma-butyraldehyde + H2O + NAD+ <-> gamma-glutamyl-gamma aminobutyric acid + 2 H+ + NADH | cytoplasm | 1.2.1.- | PGN_RS02945 [WP_012457650.1] or CF001_RS13145 | -
methylthioadenosine nucleosidase | 5-Methylthioadenosine + H2O -> 5-Methylthio-D-ribose + Adenine | cytoplasm | 3.2.2.16 | CF001_RS17725 and CF001_RS17725 | -
L-ProlineNADP+ 5-oxidoreductase | NADP+ + L-proline <-> 1-Pyrroline-5-carboxylate + 2 H+ + NADPH | cytoplasm | 1.5.1.2 | - | -
urease | H2O + 2 H+ + Urea -> CO2 + 2 Ammonium | cytoplasm | 3.5.1.5 | CF001_RS11325 | -